Pyruvate metabolism in Streptococcus mutans TCI 242
Subsystem of AGORA2 Streptococcus mutans TCI 242, a genome-scale metabolic model of Streptococcus mutans TCI 242, version 2.01. It holds 17 reactions and 29 genes.

reaction | equation | compartment | EC | gene rule | PMID
ACKr: acetate kinase | Acetate + ATP ⇌ Acetyl phosphate + ADP | cytosol | 2.7.2.1 | KAM_RS0105875 or WP_019319407.1 or KAM_RS0108840 or I6L88_RS00060 [WP_002263443.1] | -
PTAr: phosphotransacetylase | Acetyl-CoA + hydrogenphosphate ⇌ Acetyl phosphate + Coenzyme A | cytosol | 2.3.1.8 | KAM_RS0104665 or pta [WP_002267685.1] | -
ACTD: acetoin dehydrogenase | (R)-Acetoin + Nicotinamide adenine dinucleotide → Diacetyl + proton + Nicotinamide adenine dinucleotide - reduced | cytosol | 1.1.1.5 | KAM_RS0105990 | -
ACTNR: (R)-Acetoin racemase | (R)-Acetoin ⇌ (S)-Acetoin | cytosol | - | WP_002264901.1 or KAM_RS0101520 | -
ALCD19: alcohol dehydrogenase (glycerol) | D-Glyceraldehyde + proton + Nicotinamide adenine dinucleotide - reduced ⇌ Glycerol + Nicotinamide adenine dinucleotide | cytosol | 1.1.1.1 | KAM_RS0108350 or KAM_RS0100655 | -
LACL: S lactate acetaldehyde lyase formate forming | L-lactate → Acetaldehyde + Formate | cytosol | - | KAM_RS0105035 | -
ACALD: acetaldehyde dehydrogenase (acetylating) | Acetaldehyde + Coenzyme A + Nicotinamide adenine dinucleotide ⇌ Acetyl-CoA + proton + Nicotinamide adenine dinucleotide - reduced | cytosol | 1.2.1.10 | KAM_RS0100655 | -
ACCOACL: Acetyl-CoA:carbon-dioxide ligase (ADP-forming) | Acetyl-CoA + Carboxybiotin-carboxyl-carrier protein → Holocarboxylase (biotin covalent bound to Lys residue of apoC) + Malonyl-CoA | cytosol | 6.4.1.2 | KAM_RS0107830 and KAM_RS0107825 | -
L_LACD: L-Lactate dehydrogenase, irreversible | 2 Ferricytochrome c + L-lactate → 2 Ferrocytochrome C + 2 proton + Pyruvate | cytosol | - | I6L88_RS03870 [WP_002262228.1] or KAM_RS0104995 | -
ACHBS: 2-aceto-2-hydroxybutanoate synthase | 2-Oxobutanoate + proton + Pyruvate → (S)-2-Aceto-2-hydroxybutanoate + Carbon dioxide | cytosol | 2.2.1.6 | WP_002289331.1 or I6L88_RS07820 [WP_002262762.1] | -
PFL: pyruvate formate lyase | Coenzyme A + Pyruvate → Acetyl-CoA + Formate | cytosol | 2.3.1.54 | (KAM_RS0101750 or KAM_RS0102165) or (KAM_RS0102155 or KAM_RS0107635) | -
L_LACD2: L-Lactate dehydrogenase (ubiquinone) | L-lactate + Ubiquinone-8 → Pyruvate + Ubiquinol-8 | cytosol | 1.1.2.3 | KAM_RS0104995 or I6L88_RS03870 [WP_002262228.1] | -
L_LACD3: L-Lactate dehydrogenase (menaquinone) | L-lactate + Menaquinone 8 → Menaquinol 8 + Pyruvate | cytosol | 1.1.2.3 | KAM_RS0104995 or I6L88_RS03870 [WP_002262228.1] | -
PPCr: phosphoenolpyruvate carboxylase, reversible | proton + Oxaloacetate + hydrogenphosphate ⇌ Carbon dioxide + Water + Phosphoenolpyruvate | cytosol | 4.1.1.31 | KAM_RS0103170 or WP_019318178.1 | -
PPIACPT: Pyrophosphate:acetate phosphotransferase | Acetate + Diphosphate → Acetyl phosphate + hydrogenphosphate | cytosol | - | arcC [WP_002262730.1] or KAM_RS0101120 | -
GLYOX: Hydroxyacylglutathione Hydrolase | Water + (R)-S-lactoylglutathionate(1-) → Reduced glutathione + proton + D-lactate | cytosol | 3.1.2.6 | KAM_RS0105995 | -
LGTHL: Lactoylglutathione Lyase | Reduced glutathione + methylglyoxal → (R)-S-lactoylglutathionate(1-) | cytosol | 4.4.1.5 | WP_002262786.1 or KAM_RS0107210 | -